One subsystem of 873533.3 (emmamglass/ProbioticsAndWomensHealth), a genome-scale metabolic model of Hoylesella oralis ATCC 33269: 28 reactions and 9 genes.
The model file names no subsystems; reactions are grouped by the subsystem or pathway that their identifiers have in BiGG, VMH, KEGG or MetaCyc, so a group may be only a fragment of its pathway.
Identifiers like pmz:HMPREF0659_A5962 are KEGG genes, often of other species, which seem to stand in for this genome's matching genes.

- Octanoyl-ACP + H2O <-> octanoate + ACP + H+ in the cytosol. Fatty-Acyl-Acp Hydrolase (N-C8:0) (EC 3.1.2.-, 3.1.2.14), encoded by pmz:HMPREF0659_A5962.
- Decanoyl-ACP + H2O <-> Decanoate + H+ + ACP in the cytosol. Fatty-Acyl-Acp Hydrolase (N-C10:0) (EC 3.1.2.-, 3.1.2.14), encoded by pmz:HMPREF0659_A5962.
- Dodecanoyl-ACP + H2O <-> ddca + H+ + ACP in the cytosol. 3.1.2.21-RXN (EC 3.1.2.14), encoded by pmz:HMPREF0659_A5962.
- Butyryl-ACP + Malonyl-acyl-carrierprotein- <-> 3-Oxohexanoyl-[acp] + CO2 + ACP in the cytosol. 3-oxo-hexanoyl-[acyl-carrier protein] synthase (EC 2.3.1.179, 2.3.1.180, 2.3.1.41), encoded by pfus:ADJ77_06470.
- D-3-Hydroxyhexanoyl-[acp] + NADP <-> NADPH + 3-Oxohexanoyl-[acp] in the cytosol. 3-Hydroxyhexanoyl-[Acyl-Carrier Protein] Reductase (EC 1.1.1.100, 2.3.1.85, 2.3.1.86), encoded by dwd:DSCW_59070 or poc:NCTC13071_02106.
- Myristoyl-ACP + Malonyl-acyl-carrierprotein- <-> 3-oxohexadecanoyl-acp + CO2 + ACP in the cytosol. 3-oxoacyl-[acyl-carrier-protein] synthase (EC 2.3.1.179, 2.3.1.180, 2.3.1.41), encoded by pfus:ADJ77_06470.
- R-3-hydroxypalmitoyl-acyl-carrierprotein- + NADP + 2 H+ <-> NADPH + 3-oxohexadecanoyl-acp in the cytosol. (3R)-3-Hydroxypalmitoyl-[acyl-carrier-protein]:NADP+ oxidoreductase (EC 1.1.1.100, 2.3.1.85, 2.3.1.86), encoded by dwd:DSCW_59070 or poc:NCTC13071_02106.
- Octanoyl-ACP + Malonyl-acyl-carrierprotein- <-> 3-oxodecanoyl-acp + CO2 + ACP in the cytosol. 3-oxo-decanoyl-[acyl-carrier protein] synthase (EC 2.3.1.179, 2.3.1.180, 2.3.1.41), encoded by pfus:ADJ77_06470.
- (R)-3-Hydroxydecanoyl-[acyl-carrier protein] + NADP <-> NADPH + H+ + 3-oxodecanoyl-acp in the cytosol. (3R)-3-Hydroxydecanoyl-[acyl-carrier-protein]:NADP+ oxidoreductase (EC 1.1.1.100, 2.3.1.85, 2.3.1.86), encoded by dwd:DSCW_59070 or poc:NCTC13071_02106.
- Dodecanoyl-ACP + Malonyl-acyl-carrierprotein- <-> 3-oxotetradecanoyl-acp + CO2 + ACP in the cytosol. Beta-Ketoacyl-Acp Synthetase (EC 2.3.1.179, 2.3.1.180, 2.3.1.41), encoded by pfus:ADJ77_06470.
- NADP + HMA <-> NADPH + 3-oxotetradecanoyl-acp in the cytosol. 3-Oxo-Meristoyl-[Acyl-Carrier Protein] Reductase (EC 1.1.1.100, 2.3.1.85, 2.3.1.86), encoded by dwd:DSCW_59070 or poc:NCTC13071_02106.
- Hexanoyl-ACP + H+ + Malonyl-acyl-carrierprotein- <-> 3-oxooctanoyl-acp + CO2 + ACP in the cytosol. 3-oxo-octanoyl-[acyl-carrier protein] synthase (EC 2.3.1.179, 2.3.1.180, 2.3.1.41), encoded by pfus:ADJ77_06470.
- (R)-3-Hydroxyoctanoyl-[acyl-carrier protein] + NADP <-> NADPH + H+ + 3-oxooctanoyl-acp in the cytosol. (3R)-3-Hydroxyoctanoyl-[acyl-carrier-protein]:NADP+ oxidoreductase (EC 1.1.1.100, 2.3.1.85, 2.3.1.86), encoded by dwd:DSCW_59070 or poc:NCTC13071_02106.
- Acetyl-ACP + Malonyl-acyl-carrierprotein- <-> Acetoacetyl-ACP + CO2 + ACP in the cytosol. Acetoacetyl-[Acyl-Carrier Protein] Synthase (EC 2.3.1.179, 2.3.1.180, 2.3.1.41), encoded by pfus:ADJ77_06470.
- (R)-3-Hydroxybutanoyl-[acyl-carrier protein] + NADP <-> NADPH + Acetoacetyl-ACP in the cytosol. (3R)-3-Hydroxybutanoyl-[acyl-carrier protein]:NADP+ oxidoreductase (EC 1.1.1.100, 2.3.1.85, 2.3.1.86), encoded by dwd:DSCW_59070 or poc:NCTC13071_02106.
- Decanoyl-ACP + Malonyl-acyl-carrierprotein- <-> 3-oxododecanoyl-acp + CO2 + ACP in the cytosol. 3-oxo-dodecanoyl-[acyl-carrier protein] synthase (EC 2.3.1.179, 2.3.1.180, 2.3.1.41), encoded by pfus:ADJ77_06470.
- D-3-Hydroxydodecanoyl-[acp] + NADP <-> NADPH + 3-oxododecanoyl-acp in the cytosol. 3-Oxo-Dodecanoyl-[Acyl-Carrier Protein] Reductase (EC 1.1.1.100, 2.3.1.85, 2.3.1.86), encoded by dwd:DSCW_59070 or poc:NCTC13071_02106.
- hexadecanoyl-acp + H+ + Malonyl-acyl-carrierprotein- <-> 3-Oxostearoyl-[acp] + CO2 + ACP in the cytosol. 3-Oxoacyl-[Acyl-Carrier-Protein] Synthase Homolog (EC 2.3.1.-, 2.3.1.179, 2.3.1.41), encoded by pfus:ADJ77_06470.
- Malonyl-CoA + H+ + ACP <-> CoA + Malonyl-acyl-carrierprotein- in the cytosol. FabD (EC 2.3.1.39, 2.3.1.85, 2.3.1.86), encoded by peo:AS203_08760.
- Palmitate + ATP + CoA -> Palmitoyl-CoA + PPi + AMP + H+ in the cytosol. Acyl-Coenzyme A Ligase (EC 6.2.1.3), encoded by peo:AS203_04735 or peo:AS203_04740 or poc:NCTC13071_02566.
- (R)-3-Hydroxyoctanoyl-[acyl-carrier protein] <-> (2E)-Octenoyl-[acp] + H2O in the cytosol. Fatty-Acid Synthase (EC 2.3.1.85, 2.3.1.86, 4.2.1.58), encoded by pdn:HMPREF9137_0004.
- D-3-Hydroxyhexanoyl-[acp] <-> (2E)-Hexenoyl-[acp] + H2O in the cytosol. Fatty-Acid Synthase (EC 2.3.1.85, 2.3.1.86, 4.2.1.58), encoded by pdn:HMPREF9137_0004.
- (R)-3-Hydroxydecanoyl-[acyl-carrier protein] <-> (2E)-Decenoyl-[acp] + H2O + H+ in the cytosol. Fatty-Acid Synthase (EC 2.3.1.85, 2.3.1.86, 4.2.1.58), encoded by pdn:HMPREF9137_0004.
- Decanoyl-ACP + NAD <-> (2E)-Decenoyl-[acp] + NADH + 2 H+ in the cytosol. Decanoyl-[Acyl-Carrier Protein]:Malonyl-Coa C-Acyltransferase(Decarboxylating, Oxoacyl- And Enoyl-Reducing) (EC 1.3.1.9, 2.3.1.86), no gene assigned.
- (R)-3-Hydroxybutanoyl-[acyl-carrier protein] <-> But-2-enoyl-[acyl-carrier protein] + H2O in the cytosol. Crotonoyl-[Acyl-Carrier-Protein] Hydratase (EC 4.2.1.58), encoded by pdn:HMPREF9137_0004.
- D-3-Hydroxydodecanoyl-[acp] <-> (2E)-Dodecenoyl-[acp] + H2O in the cytosol. Fatty-Acid Synthase (EC 2.3.1.85, 2.3.1.86, 4.2.1.58), encoded by pdn:HMPREF9137_0004.
- HMA <-> (2E)-Tetradecenoyl-[acp] + H2O in the cytosol. Fatty-Acid Synthase (EC 2.3.1.85, 2.3.1.86, 4.2.1.59), encoded by pdn:HMPREF9137_0004.
- 2 H+ + R-3-hydroxypalmitoyl-acyl-carrierprotein- <-> (2E)-Hexadecenoyl-[acp] + H2O in the cytosol. Fatty-Acid Synthase (EC 2.3.1.85, 2.3.1.86, 4.2.1.61), encoded by pdn:HMPREF9137_0004.

Genes: pmz:HMPREF0659_A5962, peo:AS203_04735, peo:AS203_04740, poc:NCTC13071_02566, pfus:ADJ77_06470, dwd:DSCW_59070, poc:NCTC13071_02106, peo:AS203_08760, pdn:HMPREF9137_0004

Subsystem: Fatty acid biosynthesis